Burkholderia.gladioli_11_model (LanCong07/maize): Leucine Fermentation
Organism: Burkholderia gladioli
5 reactions and 1 gene.
The model file names no subsystems; reactions are grouped by the subsystem or pathway that their identifiers have in BiGG, VMH, KEGG or MetaCyc, so a group may be only a fragment of its pathway.

- 4-Methyl-2-oxopentanoate + 2 H+ + NADH → (R)-2-hydroxyisocaproate + NAD+ in the cytosol. H2CPD, no gene assigned.
- CoA + (R)-2-hydroxyisocaproate → (R)-2-hydroxyisocaproyl-CoA + H2O in the cytosol. H2CT, no gene assigned.
- (R)-2-hydroxyisocaproyl-CoA + H+ → H2O + 2-Isocaprenoyl-CoA in the cytosol. H2CD, no gene assigned.
- H+ + 2-Isocaprenoyl-CoA + NADH → 2-Isocaproyl-CoA + NAD+ in the cytosol. L2OA, encoded by bin3_IDBA_re_assembly_contigs_fa_62.
- H2O + 2-Isocaproyl-CoA → CoA + H+ + Isocaproate in the cytosol. ICCT, no gene assigned.